Streptomycin biosynthesis - Bacillus sp. HBCD-sjtu
KEGG pathway bahb00521
Organism: Bacillus sp. HBCD-sjtu (Prokaryotes > Bacteria > Bacilli > Bacillus)
Genes are placed on KEGG's reference pathway by orthology. The organism may not use every step.
Only part of this genome's gene assignments is listed here.
Class: Metabolism > Biosynthesis of other secondary metabolites

[Reactions]
* dTDP-glucose => dTDP-4-oxo-6-deoxy-D-glucose. dTDP-glucose <=> dTDP-4-oxo-6-deoxy-D-glucose + H2O (R06513, EC 4.2.1.46). Catalysed by dTDP-glucose 4,6-dehydratase: rfbB (CU648_21000).
* dTDP-4-dehydro-beta-L-rhamnose => dTDP-L-rhamnose. dTDP-L-rhamnose + NADP+ <=> dTDP-4-dehydro-beta-L-rhamnose + NADPH + H+ (R02777, EC 1.1.1.133). Catalysed by dTDP-4-dehydrorhamnose reductase: rfbD (CU648_21005).
